2702.527 (emmamglass/bacterialvaginosis_interactions): Fructose and mannose metabolism
Organism: Gardnerella vaginalis
7 reactions and 7 genes.
The model file names no subsystems; reactions are grouped by the subsystem or pathway that their identifiers have in BiGG, VMH, KEGG or MetaCyc, so a group may be only a fragment of its pathway.
The model names genes by KEGG entries, such as gvh:HMPREF9231_1338. These are probably homologs, not this organism's own genes.

1. D-Fructose 1-phosphate D-glyceraldehyde-3-phosphate-lyase (rxn38459_c), EC 4.1.2.13
   D-fructose-1-phosphate ⇌ D-Glyceraldehyde + Glycerone-phosphate  (cytosol)
   Genes: gvh:HMPREF9231_1338

2. L-Fuculose-1-Phosphate Lactaldehyde-Lyase (rxn31851_c), EC 4.1.2.17
   L-Fuculose1-phosphate ⇌ L-Lactaldehyde + Glycerone-phosphate  (cytosol)
   Genes: rpne:NCTC8284_00979

3. Mannose-1-Phosphate Guanylyltransferase (rxn33633_c), EC 2.7.7.13
   D-Mannose1-phosphate + GTP → GDP-mannose + PPi  (cytosol)
   Genes: ful:C4N20_04100

4. L-Fuconate hydro-lyase (rxn02617_c), EC 4.2.1.68
   L-Fuconate → 2-Dehydro-3-deoxy-L-fuconate + H2O  (cytosol)
   Genes: gvg:HMPREF0421_20695

5. L-fucose:NAD+ 1-oxidoreductase (rxn14044_c), EC 1.1.1.122
   L-Fucose + NAD ⇌ L-Fucono-1,5-lactone + NADH + H+  (cytosol)
   Genes: gvg:HMPREF0421_20694

6. ATP:D-fructose 6-phosphotransferase (rxn32658_c), EC 2.7.1.1, 2.7.1.4
   ATP + D-Fructose ⇌ ADP + H+ + 6-O-phosphonato-beta-D-fructofuranose  (cytosol)
   Genes: gvh:HMPREF9231_0350

7. D-Mannose 6-phosphate 1,6-phosphomutase (rxn32754_c), EC 5.4.2.8
   D-Mannose1-phosphate ⇌ D-mannose-6-phosphate  (cytosol)
   Genes: hea:HL652_03140

Genes: gvh:HMPREF9231_1338, ful:C4N20_04100, gvg:HMPREF0421_20695, rpne:NCTC8284_00979, gvg:HMPREF0421_20694, gvh:HMPREF9231_0350, hea:HL652_03140